Microbial metabolism in diverse environments - Streptomyces malaysiensis subsp. malaysiensis DSM 4137 (part 1 of 3)
KEGG pathway smal01120
Organism: Streptomyces malaysiensis subsp. malaysiensis DSM 4137 (Prokaryotes > Bacteria > Actinomycetota > Streptomyces)
Genes are placed on KEGG's reference pathway by orthology. The organism may not use every step.
Class: Pathway map

## Pentose phosphate pathway (Pentose phosphate cycle) (module M00004, complete in this genome)
1) beta-D-Glucose 6-phosphate <=> D-Glucono-1,5-lactone 6-phosphate. beta-D-Glucose 6-phosphate + NADP+ <=> D-Glucono-1,5-lactone 6-phosphate + NADPH + H+ (R02736, EC 1.1.1.363, 1.1.1.49). Catalysed by glucose-6-phosphate 1-dehydrogenase: SMALA_1880, SMALA_6260. Alternatively: beta-D-Glucose 6-phosphate + NAD+ <=> D-Glucono-1,5-lactone 6-phosphate + NADH + H+ (R10907, EC 1.1.1.363). Catalysed by glucose-6-phosphate 1-dehydrogenase: SMALA_1880, SMALA_6260.
2) D-Glucono-1,5-lactone 6-phosphate <=> 6-Phospho-D-gluconate. D-Glucono-1,5-lactone 6-phosphate + H2O <=> 6-Phospho-D-gluconate (R02035, EC 3.1.1.31). Catalysed by 6-phosphogluconolactonase: SMALA_1882.
3) 6-Phospho-D-gluconate <=> D-Ribulose 5-phosphate. 6-Phospho-D-gluconate + NADP+ <=> D-Ribulose 5-phosphate + CO2 + NADPH + H+ (R01528, EC 1.1.1.44). Catalysed by 6-phosphogluconate dehydrogenase: SMALA_3901, SMALA_6259, SMALA_7309. Alternatively: 6-Phospho-D-gluconate + NAD+ <=> D-Ribulose 5-phosphate + CO2 + NADH + H+ (R10221, EC 1.1.1.343). Catalysed by 6-phosphogluconate dehydrogenase: SMALA_3901, SMALA_6259, SMALA_7309.
4) D-Ribulose 5-phosphate <=> D-Xylulose 5-phosphate (R01529, EC 5.1.3.1). Catalysed by ribulose-phosphate 3-epimerase: SMALA_6551.
5) From the product of step 3: D-Ribulose 5-phosphate <=> D-Ribose 5-phosphate. D-Ribose 5-phosphate <=> D-Ribulose 5-phosphate (R01056, EC 5.3.1.6). Catalysed by ribose 5-phosphate isomerase B: SMALA_1061, SMALA_2629, SMALA_4773, SMALA_5999, SMALA_7811.
6) D-Ribose 5-phosphate + D-Xylulose 5-phosphate <=> Sedoheptulose 7-phosphate + D-Glyceraldehyde 3-phosphate. Sedoheptulose 7-phosphate + D-Glyceraldehyde 3-phosphate <=> D-Ribose 5-phosphate + D-Xylulose 5-phosphate (R01641, EC 2.2.1.1). Catalysed by transketolase: SMALA_1403, SMALA_1404, SMALA_1878, SMALA_6258, SMALA_7134.
7) Sedoheptulose 7-phosphate + D-Glyceraldehyde 3-phosphate <=> D-Erythrose 4-phosphate + D-Fructose 6-phosphate (R08575, EC 2.2.1.2). Catalysed by transaldolase: SMALA_1879.
8) D-Erythrose 4-phosphate + D-Xylulose 5-phosphate <=> D-Fructose 6-phosphate + D-Glyceraldehyde 3-phosphate. D-Fructose 6-phosphate + D-Glyceraldehyde 3-phosphate <=> D-Erythrose 4-phosphate + D-Xylulose 5-phosphate (R01067, EC 2.2.1.1). Catalysed by transketolase: SMALA_1403, SMALA_1404, SMALA_1878, SMALA_6258, SMALA_7134.
9) D-Fructose 6-phosphate <=> alpha-D-Glucose 6-phosphate. alpha-D-Glucose 6-phosphate <=> D-Fructose 6-phosphate (R13199, EC 5.3.1.9). Catalysed by glucose-6-phosphate isomerase: SMALA_1883.
10) alpha-D-Glucose 6-phosphate <=> beta-D-Glucose 6-phosphate (R02739, EC 5.3.1.9). Catalysed by glucose-6-phosphate isomerase: SMALA_1883.

## Ectoine biosynthesis, aspartate => ectoine (module M00033, complete in this genome)
1) L-Aspartate <=> 4-Phospho-L-aspartate. ATP + L-Aspartate <=> ADP + 4-Phospho-L-aspartate (R00480, EC 2.7.2.4). Catalysed by aspartate kinase: SMALA_3708, SMALA_7682.
2) 4-Phospho-L-aspartate <=> L-Aspartate 4-semialdehyde. L-Aspartate 4-semialdehyde + Orthophosphate + NADP+ <=> 4-Phospho-L-aspartate + NADPH + H+ (R02291, EC 1.2.1.11). Catalysed by aspartate-semialdehyde dehydrogenase: SMALA_2645, SMALA_3707.
3) L-Aspartate 4-semialdehyde <=> L-2,4-Diaminobutanoate. L-Glutamate + L-Aspartate 4-semialdehyde <=> 2-Oxoglutarate + L-2,4-Diaminobutanoate (R06977, EC 2.6.1.76). Catalysed by diaminobutyrate-2-oxoglutarate transaminase: SMALA_1824, SMALA_5714, SMALA_7683.
4) L-2,4-Diaminobutanoate <=> N(gamma)-Acetyldiaminobutyrate. L-2,4-Diaminobutanoate + Acetyl-CoA <=> N(gamma)-Acetyldiaminobutyrate + CoA (R06978, EC 2.3.1.178). Catalysed by L-2,4-diaminobutyric acid acetyltransferase: SMALA_1823.
5) N(gamma)-Acetyldiaminobutyrate <=> Ectoine. N(gamma)-Acetyldiaminobutyrate <=> H2O + Ectoine (R06979, EC 4.2.1.108). Catalysed by L-ectoine synthase: SMALA_1825.

## Assimilatory sulfate reduction, sulfate => H2S (module M00176, complete in this genome)
1) Sulfate <=> Adenylyl sulfate. ATP + Sulfate <=> Diphosphate + Adenylyl sulfate (R00529, EC 2.7.7.4). Catalysed by sulfate adenylyltransferase subunit 1: SMALA_5975; sulfate adenylyltransferase subunit 2: SMALA_5976.
2) Adenylyl sulfate <=> 3'-Phosphoadenylyl sulfate. ATP + Adenylyl sulfate <=> ADP + 3'-Phosphoadenylyl sulfate (R00509, EC 2.7.1.25). Catalysed by adenylylsulfate kinase: SMALA_5977.
3) 3'-Phosphoadenylyl sulfate <=> Sulfite. Thioredoxin + 3'-Phosphoadenylyl sulfate <=> Thioredoxin disulfide + Sulfite + Adenosine 3',5'-bisphosphate (R02021, EC 1.8.4.8). Catalysed by phosphoadenosine phosphosulfate reductase: SMALA_5978.
4) Sulfite <=> Hydrogen sulfide. Hydrogen sulfide + 3 NADP+ + 3 H2O <=> Sulfite + 3 NADPH + 3 H+ (R00858, EC 1.8.1.2). Catalysed by sulfite reductase (NADPH) flavoprotein alpha-component: SMALA_0974; anaerobic sulfite reductase subunit B: SMALA_7422. Alternatively: Hydrogen sulfide + 6 Oxidized ferredoxin + 3 H2O <=> Sulfite + 6 Reduced ferredoxin + 6 H+ (R00859, EC 1.8.7.1). Catalysed by sulfite reductase (ferredoxin): SMALA_5980.

## Dissimilatory nitrate reduction, nitrate => ammonia (module M00530, complete in this genome)
1) Nitrate <=> Nitrite. Nitrite + Acceptor + H2O <=> Nitrate + Reduced acceptor (R00798, EC 1.7.99.-). Catalysed by assimilatory nitrate reductase electron transfer subunit: SMALA_2465; nitrate reductase / nitrite oxidoreductase, alpha subunit: SMALA_7838; nitrate reductase / nitrite oxidoreductase, beta subunit: SMALA_7837; assimilatory nitrate reductase catalytic subunit: SMALA_2449; nitrate reductase gamma subunit: SMALA_7835. Alternatively: Nitrate + Hydroquinone <=> Nitrite + Quinone + H2O (R09497, EC 1.7.5.1). Catalysed by nitrate reductase / nitrite oxidoreductase, alpha subunit: SMALA_7838; nitrate reductase / nitrite oxidoreductase, beta subunit: SMALA_7837; nitrate reductase gamma subunit: SMALA_7835.
2) Nitrite <=> Ammonia. Ammonia + 3 NAD+ + 2 H2O <=> Nitrite + 3 NADH + 3 H+ (R00787, EC 1.7.1.15). Catalysed by nitrite reductase (NADH) large subunit: SMALA_2466; nitrite reductase (NADH) small subunit: SMALA_2467.

## Phosphate acetyltransferase-acetate kinase pathway, acetyl-CoA => acetate (module M00579, complete in this genome)
1) Acetyl-CoA <=> Acetyl phosphate. Acetyl-CoA + Orthophosphate <=> CoA + Acetyl phosphate (R00230, EC 2.3.1.8). Catalysed by phosphate acetyltransferase: SMALA_5368.
2) Acetyl phosphate <=> Acetate. ATP + Acetate <=> ADP + Acetyl phosphate (R00315, EC 2.7.2.1). Catalysed by acetate kinase: SMALA_5367.

## CAM (Crassulacean acid metabolism), dark (module M00168, complete in this genome)
1) Phosphoenolpyruvate + CO2 <=> Oxaloacetate. Orthophosphate + Oxaloacetate <=> H2O + Phosphoenolpyruvate + CO2 (R00345, EC 4.1.1.31). Catalysed by phosphoenolpyruvate carboxylase: SMALA_4745.
2) Oxaloacetate <=> (S)-Malate. (S)-Malate + NAD+ <=> Oxaloacetate + NADH + H+ (R00342, EC 1.1.1.37). Catalysed by malate dehydrogenase: SMALA_3333.

## Reductive citrate cycle (Arnon-Buchanan cycle) (module M00173, partly present)
1) Acetyl-CoA <=> Pyruvate. 2 Reduced ferredoxin + Acetyl-CoA + CO2 + 2 H+ <=> 2 Oxidized ferredoxin + Pyruvate + CoA (R01196, EC 1.2.7.11). Catalysed by 2-oxoglutarate/2-oxoacid ferredoxin oxidoreductase subunit alpha: SMALA_4390; 2-oxoglutarate/2-oxoacid ferredoxin oxidoreductase subunit beta: SMALA_4389.
2) Pyruvate <=> Phosphoenolpyruvate. ATP + Pyruvate + Orthophosphate <=> AMP + Phosphoenolpyruvate + Diphosphate (R00206, EC 2.7.9.1). Catalysed by pyruvate, orthophosphate dikinase: SMALA_2500.
3) Phosphoenolpyruvate <=> Oxaloacetate. Reaction R00345 (SMALA_4745), as in step 1 of module M00168.
* Alternative to steps 2-3: Pyruvate <=> Oxaloacetate. ATP + Pyruvate + HCO3- <=> ADP + Orthophosphate + Oxaloacetate (R00344, EC 6.4.1.1). Catalysed by pyruvate carboxylase: SMALA_0237.
4) Oxaloacetate <=> (S)-Malate. Reaction R00342 (SMALA_3333), as in step 2 of module M00168.
5) (S)-Malate <=> Fumarate. (S)-Malate <=> Fumarate + H2O (R01082, EC 4.2.1.2). Catalysed by fumarate hydratase, class I: SMALA_4921; fumarate hydratase, class II: SMALA_0148, SMALA_4910.
6) Fumarate <=> Succinate. Quinone + Succinate <=> Hydroquinone + Fumarate (R02164, EC 1.3.5.1). Catalysed by succinate dehydrogenase flavoprotein subunit: SMALA_0483, SMALA_3303, SMALA_5046; succinate dehydrogenase iron-sulfur subunit: SMALA_0484, SMALA_3304, SMALA_5045; succinate dehydrogenase cytochrome b subunit: SMALA_0482, SMALA_3301; succinate dehydrogenase membrane anchor subunit: SMALA_3302.
7) Succinate <=> Succinyl-CoA. ATP + Succinate + CoA <=> ADP + Orthophosphate + Succinyl-CoA (R00405, EC 6.2.1.5). Catalysed by succinyl-CoA synthetase alpha subunit: SMALA_3341, SMALA_6215; succinyl-CoA synthetase beta subunit: SMALA_3342, SMALA_6214.
8) Succinyl-CoA <=> 2-Oxoglutarate. 2 Reduced ferredoxin + Succinyl-CoA + CO2 + 2 H+ <=> 2 Oxidized ferredoxin + 2-Oxoglutarate + CoA (R01197, EC 1.2.7.11, 1.2.7.3). Catalysed by 2-oxoglutarate/2-oxoacid ferredoxin oxidoreductase subunit alpha: SMALA_4390; 2-oxoglutarate/2-oxoacid ferredoxin oxidoreductase subunit beta: SMALA_4389.
9) 2-Oxoglutarate <=> Isocitrate. Isocitrate + NADP+ <=> 2-Oxoglutarate + CO2 + NADPH + H+ (R00267, EC 1.1.1.42). Catalysed by isocitrate dehydrogenase: SMALA_6408, SMALA_8462.
10) Isocitrate <=> cis-Aconitate. Isocitrate <=> cis-Aconitate + H2O (R01900, EC 4.2.1.3). Catalysed by aconitate hydratase: SMALA_5871.
11) cis-Aconitate <=> Citrate. Citrate <=> cis-Aconitate + H2O (R01325, EC 4.2.1.3). Catalysed by aconitate hydratase: SMALA_5871.
12) Citrate <=> (3S)-Citryl-CoA. Reaction R01322. No gene is listed for this step.
13) (3S)-Citryl-CoA <=> Oxaloacetate + Acetyl-CoA. Reaction R00354. No gene is listed for this step.

## Reductive pentose phosphate cycle (Calvin cycle) (module M00165, partly present)
1) CO2 + D-Ribulose 1,5-bisphosphate <=> 3-Phospho-D-glycerate. Reaction R00024. No gene is listed for this step.
2) 3-Phospho-D-glycerate <=> 3-Phospho-D-glyceroyl phosphate. ATP + 3-Phospho-D-glycerate <=> ADP + 3-Phospho-D-glyceroyl phosphate (R01512, EC 2.7.2.3). Catalysed by phosphoglycerate kinase: SMALA_1888.
3) 3-Phospho-D-glyceroyl phosphate <=> D-Glyceraldehyde 3-phosphate. D-Glyceraldehyde 3-phosphate + Orthophosphate + NAD+ <=> 3-Phospho-D-glyceroyl phosphate + NADH + H+ (R01061, EC 1.2.1.12). Catalysed by glyceraldehyde 3-phosphate dehydrogenase (phosphorylating): SMALA_1889, SMALA_7551.
4) D-Glyceraldehyde 3-phosphate <=> Glycerone phosphate (R01015, EC 5.3.1.1). Catalysed by triosephosphate isomerase (TIM): SMALA_1887, SMALA_4774.
5) D-Glyceraldehyde 3-phosphate + Glycerone phosphate <=> D-Fructose 1,6-bisphosphate. D-Fructose 1,6-bisphosphate <=> Glycerone phosphate + D-Glyceraldehyde 3-phosphate (R01068, EC 4.1.2.13). Catalysed by fructose-bisphosphate aldolase, class II: SMALA_4100, SMALA_7176.
6) D-Fructose 1,6-bisphosphate <=> D-Fructose 6-phosphate. D-Fructose 1,6-bisphosphate + H2O <=> D-Fructose 6-phosphate + Orthophosphate (R00762, EC 3.1.3.11). Catalysed by fructose-1,6-bisphosphatase II: SMALA_4924.
7) D-Fructose 6-phosphate + D-Glyceraldehyde 3-phosphate <=> D-Erythrose 4-phosphate + D-Xylulose 5-phosphate. Reaction R01067 (SMALA_1403, SMALA_1404, SMALA_1878, SMALA_6258, SMALA_7134), as in step 8 of module M00004.
8) D-Erythrose 4-phosphate + Glycerone phosphate <=> Sedoheptulose 1,7-bisphosphate. Sedoheptulose 1,7-bisphosphate <=> Glycerone phosphate + D-Erythrose 4-phosphate (R01829, EC 4.1.2.13). Catalysed by fructose-bisphosphate aldolase, class II: SMALA_4100, SMALA_7176.
9) From the product of step 7: D-Erythrose 4-phosphate + D-Fructose 6-phosphate <=> Sedoheptulose 7-phosphate + D-Glyceraldehyde 3-phosphate. Reaction R08575 (SMALA_1879), as in step 7 of module M00004.
10) From the product of step 8: Sedoheptulose 1,7-bisphosphate <=> Sedoheptulose 7-phosphate. Reaction R01845. No gene is listed for this step.
11) Sedoheptulose 7-phosphate + D-Glyceraldehyde 3-phosphate <=> D-Ribose 5-phosphate + D-Xylulose 5-phosphate. Reaction R01641 (SMALA_1403, SMALA_1404, SMALA_1878, SMALA_6258, SMALA_7134), as in step 6 of module M00004.
12) D-Ribose 5-phosphate <=> D-Ribulose 5-phosphate. Reaction R01056 (SMALA_1061, SMALA_2629, SMALA_4773, SMALA_5999, SMALA_7811), as in step 5 of module M00004.
13) From the product of step 11: D-Xylulose 5-phosphate <=> D-Ribulose 5-phosphate. Reaction R01529 (SMALA_6551), as in step 4 of module M00004.
14) D-Ribulose 5-phosphate <=> D-Ribulose 1,5-bisphosphate. Reaction R01523. No gene is listed for this step.

## Lysine degradation, bacteria, L-lysine => glutarate => succinate/acetyl-CoA (module M00957, partly present)
1) L-Lysine <=> 5-Aminopentanamide. L-Lysine + Oxygen <=> 5-Aminopentanamide + CO2 + H2O (R00449, EC 1.13.12.2). Catalysed by lysine 2-monooxygenase: SMALA_2699, SMALA_6565.
2) 5-Aminopentanamide <=> 5-Aminopentanoate. 5-Aminopentanamide + H2O <=> 5-Aminopentanoate + Ammonia (R02273, EC 3.5.1.30). Catalysed by 5-aminopentanamidase: SMALA_6564, SMALA_7510.
3) 5-Aminopentanoate <=> 5-Oxopentanoate. 5-Aminopentanoate + 2-Oxoglutarate <=> 5-Oxopentanoate + L-Glutamate (R02274, EC 2.6.1.48). Catalysed by 4-aminobutyrate aminotransferase / (S)-3-amino-2-methylpropionate transaminase / 5-aminovalerate transaminase: SMALA_5606.
4) 5-Oxopentanoate <=> Glutarate. 5-Oxopentanoate + NAD+ + H2O <=> Glutarate + NADH + H+ (R02401, EC 1.2.1.20). Catalysed by succinate-semialdehyde dehydrogenase / glutarate-semialdehyde dehydrogenase: SMALA_3375, SMALA_6229, SMALA_6234, SMALA_7376, SMALA_7631.
5) Glutarate + 2-Oxoglutarate <=> (S)-2-Hydroxyglutarate + Succinate. Reaction R12216. No gene is listed for this step.
6) (S)-2-Hydroxyglutarate <=> 2-Oxoglutarate. (S)-2-Hydroxyglutarate + Quinone <=> 2-Oxoglutarate + Hydroquinone (R12217, EC 1.1.5.13). Catalysed by (S)-2-hydroxyglutarate dehydrogenase: SMALA_4185.
7) From the product of step 4: Glutarate <=> Glutaryl-CoA. Reaction R13035. No gene is listed for this step.
8) Glutaryl-CoA <=> Crotonoyl-CoA. Glutaryl-CoA + Electron-transferring flavoprotein <=> Crotonoyl-CoA + Reduced electron-transferring flavoprotein + CO2 (R02488, EC 1.3.8.6). Catalysed by glutaryl-CoA dehydrogenase: SMALA_1694.
9) Crotonoyl-CoA <=> (S)-3-Hydroxybutanoyl-CoA. (S)-3-Hydroxybutanoyl-CoA <=> Crotonoyl-CoA + H2O (R03026, EC 4.2.1.17). Catalysed by enoyl-CoA hydratase: SMALA_0595, SMALA_0722, SMALA_0831, SMALA_1309, SMALA_3404, SMALA_5424, SMALA_7143, SMALA_7393; 3-hydroxyacyl-CoA dehydrogenase / enoyl-CoA hydratase / 3-hydroxybutyryl-CoA epimerase: SMALA_6310.
10) (S)-3-Hydroxybutanoyl-CoA <=> Acetoacetyl-CoA. (S)-3-Hydroxybutanoyl-CoA + NAD+ <=> Acetoacetyl-CoA + NADH + H+ (R01975, EC 1.1.1.35). Catalysed by 3-hydroxyacyl-CoA dehydrogenase / enoyl-CoA hydratase / 3-hydroxybutyryl-CoA epimerase: SMALA_6310.
11) Acetoacetyl-CoA <=> Acetyl-CoA. 2 Acetyl-CoA <=> CoA + Acetoacetyl-CoA (R00238, EC 2.3.1.16, 2.3.1.9). Catalysed by acetyl-CoA C-acetyltransferase: SMALA_0719, SMALA_2274, SMALA_3193, SMALA_5345, SMALA_6309, SMALA_7151; acetyl-CoA acyltransferase: SMALA_5889.

## Methylaspartate cycle (module M00740, partly present)
1) Oxaloacetate + Acetyl-CoA <=> Citrate. Citrate + CoA <=> Acetyl-CoA + H2O + Oxaloacetate (R00351, EC 2.3.3.1). Catalysed by citrate synthase: SMALA_2757, SMALA_3402, SMALA_8461.
2) Citrate <=> cis-Aconitate. Reaction R01325 (SMALA_5871), as in step 11 of module M00173.
3) cis-Aconitate <=> Isocitrate. Reaction R01900 (SMALA_5871), as in step 10 of module M00173.
4) Isocitrate <=> Oxalosuccinate. Isocitrate + NADP+ <=> Oxalosuccinate + NADPH + H+ (R01899, EC 1.1.1.42). Catalysed by isocitrate dehydrogenase: SMALA_6408, SMALA_8462.
5) Oxalosuccinate <=> 2-Oxoglutarate. Oxalosuccinate <=> 2-Oxoglutarate + CO2 (R00268, EC 1.1.1.42). Catalysed by isocitrate dehydrogenase: SMALA_6408, SMALA_8462.
6) 2-Oxoglutarate <=> L-Glutamate. L-Glutamate + NADP+ + H2O <=> 2-Oxoglutarate + Ammonia + NADPH + H+ (R00248, EC 1.4.1.13, 1.4.1.3, 1.4.1.4). Catalysed by glutamate dehydrogenase (NAD(P)+): SMALA_7675; glutamate dehydrogenase (NADP+): SMALA_3742; glutamate synthase (NADPH) large chain: SMALA_1959; glutamate synthase (NADPH) small chain: SMALA_1958, SMALA_7389.
7) L-Glutamate <=> L-threo-3-Methylaspartate. L-threo-3-Methylaspartate <=> L-Glutamate (R00262, EC 5.4.99.1). Catalysed by methylaspartate mutase sigma subunit: SMALA_8119; methylaspartate mutase epsilon subunit: SMALA_8120.
8) L-threo-3-Methylaspartate <=> Mesaconate. Reaction R03696. No gene is listed for this step.
9) Mesaconate <=> 2-Methylfumaryl-CoA. Reaction R10904. No gene is listed for this step.
10) 2-Methylfumaryl-CoA <=> L-erythro-3-Methylmalyl-CoA. Reaction R05076. No gene is listed for this step.
11) L-erythro-3-Methylmalyl-CoA <=> Glyoxylate. Reaction R00934. No gene is listed for this step.
12) Glyoxylate + Acetyl-CoA <=> L-Malyl-CoA. Reaction R00473. No gene is listed for this step.
13) L-Malyl-CoA <=> (S)-Malate. Reaction R10612. No gene is listed for this step.
14) (S)-Malate <=> Oxaloacetate. Reaction R00342 (SMALA_3333), as in step 2 of module M00168.

## Phenylacetate degradation, phenylaxetate => acetyl-CoA/succinyl-CoA (module M00878, partly present)
1) Phenylacetic acid <=> Phenylacetyl-CoA. ATP + Phenylacetic acid + CoA <=> AMP + Diphosphate + Phenylacetyl-CoA (R02539, EC 6.2.1.30). Catalysed by phenylacetate-CoA ligase: SMALA_6950.
2) Phenylacetyl-CoA <=> 2-(1,2-Epoxy-1,2-dihydrophenyl)acetyl-CoA. Phenylacetyl-CoA + Oxygen + NADPH + H+ <=> 2-(1,2-Epoxy-1,2-dihydrophenyl)acetyl-CoA + H2O + NADP+ (R09838, EC 1.14.13.149). Catalysed by ring-1,2-phenylacetyl-CoA epoxidase subunit PaaA: SMALA_3938; ring-1,2-phenylacetyl-CoA epoxidase subunit PaaB: SMALA_3937; ring-1,2-phenylacetyl-CoA epoxidase subunit PaaC: SMALA_3936; ring-1,2-phenylacetyl-CoA epoxidase subunit PaaD: SMALA_3935; ring-1,2-phenylacetyl-CoA epoxidase subunit PaaE: SMALA_3934.
3) 2-(1,2-Epoxy-1,2-dihydrophenyl)acetyl-CoA <=> 2-Oxepin-2(3H)-ylideneacetyl-CoA (R09837, EC 5.3.3.18). Catalysed by 2-(1,2-epoxy-1,2-dihydrophenyl)acetyl-CoA isomerase: SMALA_4553, SMALA_5096.
4) 2-Oxepin-2(3H)-ylideneacetyl-CoA <=> 3-Oxo-5,6-dehydrosuberyl-CoA semialdehyde. Reaction R09836. No gene is listed for this step.
5) 3-Oxo-5,6-dehydrosuberyl-CoA semialdehyde <=> 3-Oxo-5,6-dehydrosuberyl-CoA. Reaction R09820. No gene is listed for this step.
6) 3-Oxo-5,6-dehydrosuberyl-CoA <=> 5-Carboxy-2-pentenoyl-CoA. 3-Oxo-5,6-dehydrosuberyl-CoA + CoA <=> 5-Carboxy-2-pentenoyl-CoA + Acetyl-CoA (R09839, EC 2.3.1.223). Catalysed by 2-(1,2-epoxy-1,2-dihydrophenyl)acetyl-CoA isomerase: SMALA_4553, SMALA_5096.
7) 5-Carboxy-2-pentenoyl-CoA <=> (3S)-3-Hydroxyadipyl-CoA. 5-Carboxy-2-pentenoyl-CoA + H2O <=> (3S)-3-Hydroxyadipyl-CoA (R06942, EC 4.2.1.17). Catalysed by enoyl-CoA hydratase: SMALA_0595, SMALA_0722, SMALA_0831, SMALA_1309, SMALA_3404, SMALA_5424, SMALA_7143, SMALA_7393; 3-hydroxyacyl-CoA dehydrogenase / enoyl-CoA hydratase / 3-hydroxybutyryl-CoA epimerase: SMALA_6310.
8) (3S)-3-Hydroxyadipyl-CoA <=> 3-Oxoadipyl-CoA. (3S)-3-Hydroxyadipyl-CoA + NAD+ <=> 3-Oxoadipyl-CoA + NADH + H+ (R06941, EC 1.1.1.157, 1.1.1.35). Catalysed by 3-hydroxybutyryl-CoA dehydrogenase: SMALA_3943, SMALA_5328, SMALA_6104, SMALA_6400, SMALA_7109; 3-hydroxyacyl-CoA dehydrogenase / enoyl-CoA hydratase / 3-hydroxybutyryl-CoA epimerase: SMALA_6310.
9) 3-Oxoadipyl-CoA <=> Succinyl-CoA. Succinyl-CoA + Acetyl-CoA <=> CoA + 3-Oxoadipyl-CoA (R00829, EC 2.3.1.16). Catalysed by acetyl-CoA acyltransferase: SMALA_5889.

## F420 biosynthesis, archaea (module M00378, partly present)
1) 5-Amino-6-(1-D-ribitylamino)uracil <=> 5-Amino-5-(4-hydroxybenzyl)-6-(D-ribitylimino)-5,6-dihydrouracil. 5-Amino-6-(1-D-ribitylamino)uracil + L-Tyrosine + S-Adenosyl-L-methionine <=> 5-Amino-5-(4-hydroxybenzyl)-6-(D-ribitylimino)-5,6-dihydrouracil + Iminoglycine + L-Methionine + 5'-Deoxyadenosine (R12161, EC 2.5.1.147). Catalysed by FO synthase: SMALA_4583, SMALA_6223.
2) 5-Amino-5-(4-hydroxybenzyl)-6-(D-ribitylimino)-5,6-dihydrouracil <=> 7,8-Didemethyl-8-hydroxy-5-deazariboflavin. 5-Amino-5-(4-hydroxybenzyl)-6-(D-ribitylimino)-5,6-dihydrouracil + S-Adenosyl-L-methionine <=> 7,8-Didemethyl-8-hydroxy-5-deazariboflavin + Ammonia + L-Methionine + 5'-Deoxyadenosine (R12162, EC 4.3.1.32). Catalysed by FO synthase: SMALA_4583, SMALA_6223.
3) New starting compound: (2S)-2-Phospholactate <=> (2S)-Lactyl-2-diphospho-5'-guanosine. (2S)-2-Phospholactate + GTP <=> (2S)-Lactyl-2-diphospho-5'-guanosine + Diphosphate (R09397, EC 2.7.7.68). Catalysed by 2-phospho-L-lactate/phosphoenolpyruvate guanylyltransferase: SMALA_5521, SMALA_6222.
4) (2S)-Lactyl-2-diphospho-5'-guanosine + 7,8-Didemethyl-8-hydroxy-5-deazariboflavin <=> Coenzyme F420-0. 7,8-Didemethyl-8-hydroxy-5-deazariboflavin + (2S)-Lactyl-2-diphospho-5'-guanosine <=> Coenzyme F420-0 + GMP (R09398, EC 2.7.8.28). Catalysed by LPPG:FO 2-phospho-L-lactate transferase: SMALA_3141.
5) Coenzyme F420-0 <=> Coenzyme F420-1. Coenzyme F420-0 + GTP + L-Glutamate <=> Coenzyme F420-1 + GDP + Orthophosphate (R09399, EC 6.3.2.31). Catalysed by dehydro coenzyme F420 reductase / coenzyme F420-0:L-glutamate ligase / coenzyme F420-1:gamma-L-glutamate ligase: SMALA_3142.
6) Coenzyme F420-1 <=> Coenzyme F420. Coenzyme F420-1 + GTP + L-Glutamate <=> Coenzyme F420 + GDP + Orthophosphate (R09400, EC 6.3.2.34). Catalysed by dehydro coenzyme F420 reductase / coenzyme F420-0:L-glutamate ligase / coenzyme F420-1:gamma-L-glutamate ligase: SMALA_3142.

## Trans-cinnamate degradation, trans-cinnamate => acetyl-CoA (module M00545, partly present)
1) trans-Cinnamate <=> cis-3-(3-Carboxyethenyl)-3,5-cyclohexadiene-1,2-diol. trans-Cinnamate + Oxygen + NADH + H+ <=> cis-3-(3-Carboxyethenyl)-3,5-cyclohexadiene-1,2-diol + NAD+ (R06783, EC 1.14.12.19). Catalysed by 3-phenylpropionate/trans-cinnamate dioxygenase ferredoxin reductase component: SMALA_0685, SMALA_2040, SMALA_2446, SMALA_7816, SMALA_8452; 3-phenylpropionate/trans-cinnamate dioxygenase ferredoxin component: SMALA_0686, SMALA_1868, SMALA_8451.
2) cis-3-(3-Carboxyethenyl)-3,5-cyclohexadiene-1,2-diol <=> trans-2,3-Dihydroxycinnamate. Reaction R06785. No gene is listed for this step.
3) From the substrate of step 1: trans-Cinnamate => trans-3-Hydroxycinnamate. Reaction R06781. No gene is listed for this step.
4) trans-3-Hydroxycinnamate <=> trans-2,3-Dihydroxycinnamate. trans-3-Hydroxycinnamate + Oxygen + NADH + H+ <=> trans-2,3-Dihydroxycinnamate + H2O + NAD+ (R06787, EC 1.14.13.127). Catalysed by 3-(3-hydroxy-phenyl)propionate hydroxylase: SMALA_0969, SMALA_5694.
5) trans-2,3-Dihydroxycinnamate <=> 2-Hydroxy-6-ketononatrienedioate. Reaction R06788. No gene is listed for this step.
6) 2-Hydroxy-6-ketononatrienedioate <=> 2-Hydroxy-2,4-pentadienoate. 2-Hydroxy-6-ketononatrienedioate + H2O <=> 2-Hydroxy-2,4-pentadienoate + Fumarate (R06789, EC 3.7.1.14). Catalysed by 2-hydroxy-6-oxonona-2,4-dienedioate hydrolase: SMALA_8453.
7) 2-Hydroxy-2,4-pentadienoate <=> 4-Hydroxy-2-oxopentanoate. 2-Hydroxy-2,4-pentadienoate + H2O <=> 4-Hydroxy-2-oxopentanoate (R02601, EC 4.2.1.80). Catalysed by 2-keto-4-pentenoate hydratase: SMALA_0987, SMALA_6708, SMALA_7759.
8) 4-Hydroxy-2-oxopentanoate <=> Acetaldehyde. Acetaldehyde + Pyruvate <=> 4-Hydroxy-2-oxopentanoate (R00750, EC 4.1.3.39). Catalysed by 4-hydroxy 2-oxovalerate aldolase: SMALA_6710, SMALA_7757, SMALA_8340.
9) Acetaldehyde <=> Acetyl-CoA. Acetaldehyde + CoA + NAD+ <=> Acetyl-CoA + NADH + H+ (R00228, EC 1.2.1.10). Catalysed by acetaldehyde dehydrogenase: SMALA_6709, SMALA_7758.

## Nicotinate degradation, nicotinate => fumarate (module M00622, partly present)
1) Nicotinate <=> 6-Hydroxynicotinate. Reaction R09473. No gene is listed for this step.
2) 6-Hydroxynicotinate <=> 2,5-Dihydroxypyridine. Reaction R08764. No gene is listed for this step.
3) 2,5-Dihydroxypyridine <=> N-Formylmaleamic acid. 2,5-Dihydroxypyridine + Oxygen <=> N-Formylmaleamic acid (R09125, EC 1.13.11.9). Catalysed by 2,5-dihydroxypyridine 5,6-dioxygenase: SMALA_0613.
4) N-Formylmaleamic acid <=> Maleamate. N-Formylmaleamic acid + H2O <=> Maleamate + Formate (R09126, EC 3.5.1.106). Catalysed by N-formylmaleamate deformylase: SMALA_0621.
5) Maleamate <=> Maleic acid. Maleic acid + Ammonia <=> Maleamate + H2O (R03540, EC 3.5.1.107). Catalysed by maleamate amidohydrolase: SMALA_0620.
6) Maleic acid <=> Fumarate (R01087, EC 5.2.1.1). Catalysed by maleate isomerase: SMALA_0622, SMALA_2883.

## Semi-phosphorylative Entner-Doudoroff pathway, gluconate => glycerate-3P (module M00308, partly present)
1) D-Gluconic acid <=> 2-Dehydro-3-deoxy-D-gluconate. Reaction R01538. No gene is listed for this step.
2) 2-Dehydro-3-deoxy-D-gluconate <=> 2-Dehydro-3-deoxy-6-phospho-D-gluconate. ATP + 2-Dehydro-3-deoxy-D-gluconate <=> ADP + 2-Dehydro-3-deoxy-6-phospho-D-gluconate (R01541, EC 2.7.1.45). Catalysed by 2-dehydro-3-deoxygluconokinase: SMALA_4836, SMALA_5854, SMALA_6041.
3) 2-Dehydro-3-deoxy-6-phospho-D-gluconate <=> D-Glyceraldehyde 3-phosphate + Pyruvate (R05605, EC 4.1.2.14). Catalysed by 2-dehydro-3-deoxyphosphogluconate aldolase / (4S)-4-hydroxy-2-oxoglutarate aldolase: SMALA_2243, SMALA_5856, SMALA_6042.
4) D-Glyceraldehyde 3-phosphate <=> 3-Phospho-D-glyceroyl phosphate. Reaction R01061 (SMALA_1889, SMALA_7551), as in step 3 of module M00165.
5) 3-Phospho-D-glyceroyl phosphate <=> 3-Phospho-D-glycerate. Reaction R01512 (SMALA_1888), as in step 2 of module M00165.

## Further reactions
* Acetyl-CoA <=> Malonyl-CoA. ATP + Acetyl-CoA + HCO3- <=> ADP + Orthophosphate + Malonyl-CoA (R00742, EC 6.4.1.2). Catalysed by acetyl-CoA/propionyl-CoA/long-chain acyl-CoA carboxylase, biotin carboxylase, biotin carboxyl carrier protein: SMALA_1298, SMALA_2808, SMALA_2896, SMALA_3235.
* 3-Hydroxypropionyl-CoA <=> Propenoyl-CoA. 3-Hydroxypropionyl-CoA <=> Propenoyl-CoA + H2O (R03045, EC 4.2.1.17). Catalysed by enoyl-CoA hydratase: SMALA_0595, SMALA_0722, SMALA_0831, SMALA_1309, SMALA_3404, SMALA_5424, SMALA_7143, SMALA_7393; 3-hydroxyacyl-CoA dehydrogenase / enoyl-CoA hydratase / 3-hydroxybutyryl-CoA epimerase: SMALA_6310.
* Propanoyl-CoA <=> (S)-Methylmalonyl-CoA. ATP + Propanoyl-CoA + HCO3- <=> ADP + Orthophosphate + (S)-Methylmalonyl-CoA (R01859, EC 6.4.1.3). Catalysed by propionyl-CoA carboxylase alpha subunit: SMALA_3407; propionyl-CoA carboxylase beta subunit: SMALA_3230; acetyl-CoA/propionyl-CoA/long-chain acyl-CoA carboxylase, biotin carboxylase, biotin carboxyl carrier protein: SMALA_1298, SMALA_2808, SMALA_2896, SMALA_3235; acyl-CoA carboxylase epsilon subunit: SMALA_3231.
* (S)-Methylmalonyl-CoA <=> (R)-Methylmalonyl-CoA. (R)-Methylmalonyl-CoA <=> (S)-Methylmalonyl-CoA (R02765, EC 5.1.99.1). Catalysed by methylmalonyl-CoA/ethylmalonyl-CoA epimerase: SMALA_5344.
* (R)-Methylmalonyl-CoA <=> Succinyl-CoA (R00833, EC 5.4.99.2). Catalysed by methylmalonyl-CoA mutase: SMALA_7091, SMALA_7092; methylmalonyl-CoA mutase, N-terminal domain: SMALA_1326, SMALA_3294, SMALA_5360; methylmalonyl-CoA mutase, C-terminal domain: SMALA_1329, SMALA_3350.
* 2-Hydroxymuconate <=> gamma-Oxalocrotonate (R03966, EC 5.3.2.6). Catalysed by 4-oxalocrotonate tautomerase: SMALA_0545.
* 2-Hydroxymuconate semialdehyde <=> 2-Hydroxy-2,4-pentadienoate. 2-Hydroxy-2,4-pentadienoate + Formate <=> 2-Hydroxymuconate semialdehyde + H2O (R02604, EC 3.7.1.9). Catalysed by 2-hydroxymuconate-semialdehyde hydrolase: SMALA_1217.
* 2-Hydroxy-5-methyl-cis,cis-muconate <=> 2-Oxo-5-methyl-cis-muconate (R05389, EC 5.3.2.6). Catalysed by 4-oxalocrotonate tautomerase: SMALA_0545.
